Fatty acid biosynthesis in Arabidopsis thaliana
Subsystem of model (SysBioInra/RBApy), a genome-scale metabolic model of Arabidopsis thaliana. It holds 72 reactions and 22 genes.

1. enoyl-[acyl-carrier protein] reductase [NADH], chloroplast, putative / NADH-dependent enoyl-ACP reductase, putative, EC 2.3.1.86
   Butyryl-[acp] + NAD+ ⇌ But-2-enoyl-[acyl-carrier protein] + NADH  (cytosol)

2. crotonoyl-[acyl-carrier-protein] hydratase, EC 4.2.1.58
   (3R)-3-Hydroxybutanoyl-[acyl-carrier protein] ⇌ But-2-enoyl-[acyl-carrier protein] + H2O_c  (cytosol)

3. fatty-acid synthase, EC 2.3.1.86
   (R)-3-Hydroxyhexanoyl-[acp] ⇌ trans-Hex-2-enoyl-[acp] + H2O_c  (cytosol)
   Genes: NF

4. fatty-acid synthase, EC 2.3.1.85, 4.2.1.58, 4.2.1.59
   (3R)-3-Hydroxyoctanoyl-[acyl-carrier protein] ⇌ trans-Oct-2-enoyl-[acp] + H2O_c  (cytosol)

5. fatty-acid synthase, EC 2.3.1.85, 4.2.1.58, 4.2.1.60
   (3R)-3-Hydroxydecanoyl-[acyl-carrier protein] ⇌ trans-Dec-2-enoyl-[acp] + H2O_c  (cytosol)

6. fatty-acid synthase, EC 2.3.1.85, 4.2.1.58, 4.2.1.60
   (R)-3-Hydroxydodecanoyl-[acp] ⇌ trans-Dodec-2-enoyl-[acp] + H2O_c  (cytosol)

7. fatty-acid synthase, EC 2.3.1.85
   (3R)-3-Hydroxytetradecanoyl-[acyl-carrier protein] ⇌ trans-Tetradec-2-enoyl-[acp] + H2O_c  (cytosol)

8. fatty-acid synthase, EC 2.3.1.85
   (3R)-3-Hydroxypalmitoyl-[acyl-carrier protein] ⇌ trans-Hexadec-2-enoyl-[acp] + H2O_c  (cytosol)

9. Oleoyl-[acyl-carrier-protein] hydrolase, EC 2.3.1.85
   Hexadecanoyl-[acp] + H2O_c ⇌ Acyl-carrier protein + Hexadecanoic acid  (cytosol)

10. 3-oxoacyl-[acyl-carrier-protein] synthase III, chloroplast / beta-ketoacyl-ACP synthase III / 3-ketoacyl-acyl carrier protein synthase III (KAS III), EC 2.3.1.179, 2.3.1.180, 2.3.1.38, 2.3.1.85, 2.3.1.86
   Acetyl-CoA + Acyl-carrier protein ⇌ CoA_c + Acetyl-[acyl-carrier protein]  (cytosol)
   Genes: KAS III [AT1G62640] or AT2G04540

11. 3-oxoacyl-[acyl-carrier-protein] synthase III, chloroplast / beta-ketoacyl-ACP synthase III / 3-ketoacyl-acyl carrier protein synthase III (KAS III), EC 2.3.1.179, 2.3.1.180, 2.3.1.85, 2.3.1.86
   Acetyl-[acyl-carrier protein] + Malonyl-[acyl-carrier protein] → Acetoacetyl-[acp] + CO2_c + Acyl-carrier protein  (cytosol)
   Genes: KAS III [AT1G62640] or AT2G04540

12. 3-oxoacyl-[acyl-carrier protein] reductase, chloroplast / 3-ketoacyl-acyl carrier protein reductase, EC 2.3.1.85, 2.3.1.86
   (3R)-3-Hydroxybutanoyl-[acyl-carrier protein] + NADP+ ⇌ Acetoacetyl-[acp] + NADPH  (cytosol)

13. expressed protein, EC 2.3.1.85, 2.3.1.86
   Malonyl-CoA + Acyl-carrier protein ⇌ CoA_c + Malonyl-[acyl-carrier protein]  (cytosol)

14. 3-oxoacyl-[acyl-carrier-protein] synthase III, chloroplast / beta-ketoacyl-ACP synthase III / 3-ketoacyl-acyl carrier protein synthase III (KAS III), EC 2.3.1.179, 2.3.1.180, 2.3.1.85, 2.3.1.86
   Dodecanoyl-[acyl-carrier protein] + Malonyl-[acyl-carrier protein] → 3-Oxotetradecanoyl-[acp] + CO2_c + Acyl-carrier protein  (cytosol)
   Genes: KAS III [AT1G62640] or AT2G04540

15. 3-oxoacyl-[acyl-carrier protein] reductase, chloroplast / 3-ketoacyl-acyl carrier protein reductase, EC 2.3.1.85, 2.3.1.86
   (3R)-3-Hydroxytetradecanoyl-[acyl-carrier protein] + NADP+ ⇌ 3-Oxotetradecanoyl-[acp] + NADPH  (cytosol)

16. 3-oxoacyl-[acyl-carrier-protein] synthase III, chloroplast / beta-ketoacyl-ACP synthase III / 3-ketoacyl-acyl carrier protein synthase III (KAS III), EC 2.3.1.179, 2.3.1.180, 2.3.1.85, 2.3.1.86
   Butyryl-[acp] + Malonyl-[acyl-carrier protein] → 3-Oxohexanoyl-[acp] + CO2_c + Acyl-carrier protein  (cytosol)
   Genes: KAS III [AT1G62640] or AT2G04540

17. 3-oxoacyl-[acyl-carrier protein] reductase, chloroplast / 3-ketoacyl-acyl carrier protein reductase, EC 2.3.1.85, 2.3.1.86
   (R)-3-Hydroxyhexanoyl-[acp] + NADP+ ⇌ 3-Oxohexanoyl-[acp] + NADPH  (cytosol)

18. 3-oxoacyl-[acyl-carrier-protein] synthase III, chloroplast / beta-ketoacyl-ACP synthase III / 3-ketoacyl-acyl carrier protein synthase III (KAS III), EC 2.3.1.179, 2.3.1.180, 2.3.1.85, 2.3.1.86
   Hexanoyl-[acp] + Malonyl-[acyl-carrier protein] → 3-Oxooctanoyl-[acp] + CO2_c + Acyl-carrier protein  (cytosol)
   Genes: KAS III [AT1G62640] or AT2G04540

19. 3-oxoacyl-[acyl-carrier protein] reductase, chloroplast / 3-ketoacyl-acyl carrier protein reductase, EC 2.3.1.85, 2.3.1.86
   (3R)-3-Hydroxyoctanoyl-[acyl-carrier protein] + NADP+ ⇌ 3-Oxooctanoyl-[acp] + NADPH  (cytosol)

20. 3-oxoacyl-[acyl-carrier-protein] synthase III, chloroplast / beta-ketoacyl-ACP synthase III / 3-ketoacyl-acyl carrier protein synthase III (KAS III), EC 2.3.1.179, 2.3.1.180, 2.3.1.85, 2.3.1.86
   Octanoyl-[acp] + Malonyl-[acyl-carrier protein] → 3-Oxodecanoyl-[acp] + CO2_c + Acyl-carrier protein  (cytosol)
   Genes: KAS III [AT1G62640] or AT2G04540

21. 3-oxoacyl-[acyl-carrier protein] reductase, chloroplast / 3-ketoacyl-acyl carrier protein reductase, EC 2.3.1.85, 2.3.1.86
   (3R)-3-Hydroxydecanoyl-[acyl-carrier protein] + NADP+ ⇌ 3-Oxodecanoyl-[acp] + NADPH  (cytosol)

22. 3-oxoacyl-[acyl-carrier-protein] synthase III, chloroplast / beta-ketoacyl-ACP synthase III / 3-ketoacyl-acyl carrier protein synthase III (KAS III), EC 2.3.1.179, 2.3.1.180, 2.3.1.85, 2.3.1.86
   Decanoyl-[acp] + Malonyl-[acyl-carrier protein] → 3-Oxododecanoyl-[acp] + CO2_c + Acyl-carrier protein  (cytosol)
   Genes: KAS III [AT1G62640] or AT2G04540

23. 3-oxoacyl-[acyl-carrier protein] reductase, chloroplast / 3-ketoacyl-acyl carrier protein reductase, EC 2.3.1.85, 2.3.1.86
   (R)-3-Hydroxydodecanoyl-[acp] + NADP+ ⇌ 3-Oxododecanoyl-[acp] + NADPH  (cytosol)

24. 3-oxoacyl-[acyl-carrier-protein] synthase III, chloroplast / beta-ketoacyl-ACP synthase III / 3-ketoacyl-acyl carrier protein synthase III (KAS III), EC 2.3.1.179, 2.3.1.180, 2.3.1.85, 2.3.1.86
   Tetradecanoyl-[acp] + Malonyl-[acyl-carrier protein] → 3-Oxohexadecanoyl-[acp] + CO2_c + Acyl-carrier protein  (cytosol)
   Genes: KAS III [AT1G62640] or AT2G04540

25. 3-oxoacyl-[acyl-carrier protein] reductase, chloroplast / 3-ketoacyl-acyl carrier protein reductase, EC 2.3.1.85, 2.3.1.86
   (3R)-3-Hydroxypalmitoyl-[acyl-carrier protein] + NADP+ ⇌ 3-Oxohexadecanoyl-[acp] + NADPH  (cytosol)

26. FAB1 (FATTY ACID BIOSYNTHESIS 1); fatty-acid synthase, EC 2.3.1.179
   Hexadecanoyl-[acp] + Malonyl-[acyl-carrier protein] → 3-Oxostearoyl-[acp] + Acyl-carrier protein + CO2_c  (cytosol)
   Genes: FAB1 [AT1G74960] or AT2G04540

27. 3-oxoacyl-(acyl-carrier protein) reductase, chloroplast / 3-ketoacyl-acyl carrier protein reductase, EC 1.1.1.100
   3-Oxostearoyl-[acp] + NADPH + H+_c → 3-Hydroxyoctadecanoyl-[acp] + NADP+  (cytosol)
   Genes: AT1G24360 or AT1G63380 or AT3G03980 or AT3G04000 or AT4G13180

28. beta-hydroxyacyl-ACP dehydratase, putative, EC 4.2.1.-
   3-Hydroxyoctadecanoyl-[acp] → (2E)-Octadecenoyl-[acp] + H2O_c  (cytosol)
   Genes: AT2G22230 or AT5G10160 or PAS2 [AT5G10480]

29. FATB (FATTY ACYL-ACP THIOESTERASES B); acyl carrier/ acyl-ACP thioesterase, EC 3.1.2.14, 3.1.2.-
   Octanoyl-[acp] + H2O_c → Acyl-carrier protein + Octanoic acid  (cytosol)
   Genes: FATB [AT1G08510]

30. FATB (FATTY ACYL-ACP THIOESTERASES B); acyl carrier/ acyl-ACP thioesterase, EC 3.1.2.14, 3.1.2.-
   Decanoyl-[acp] + H2O_c → Acyl-carrier protein + Decanoic acid  (cytosol)
   Genes: FATB [AT1G08510]

31. FATB (FATTY ACYL-ACP THIOESTERASES B); acyl carrier/ acyl-ACP thioesterase, EC 3.1.2.14, 3.1.2.-
   Tetradecanoyl-[acp] + H2O_c → Acyl-carrier protein + Tetradecanoic acid  (cytosol)
   Genes: FATB [AT1G08510]

32. FATB (FATTY ACYL-ACP THIOESTERASES B); acyl carrier/ acyl-ACP thioesterase, EC 3.1.2.14, 3.1.2.-
   Hexadecenoyl-[acyl-carrier protein] + H2O_c → Acyl-carrier protein + (9Z)-Hexadecenoic acid  (cytosol)
   Genes: FATB [AT1G08510] or FaTA [AT3G25110]

33. FATB (FATTY ACYL-ACP THIOESTERASES B); acyl carrier/ acyl-ACP thioesterase, EC 3.1.2.14, 3.1.2.-
   Octadecanoyl-[acyl-carrier protein] + H2O_c → Acyl-carrier protein + Octadecanoic acid  (cytosol)
   Genes: FATB [AT1G08510] or FaTA [AT3G25110]

34. MOD1 (MOSAIC DEATH 1); enoyl-[acyl-carrier-protein] reductase (NADH)/ oxidoreductase, EC 1.3.1.-
   (2E)-Octadecenoyl-[acp] + NADH + H+_c ⇌ Octadecanoyl-[acyl-carrier protein] + NAD+  (cytosol)
   Genes: MOD1 [AT2G05990] or CER10 [AT3G55360]

35. enoyl-[acyl-carrier protein] reductase [NADH], chloroplast, putative / NADH-dependent enoyl-ACP reductase, putative, EC 2.3.1.86
   Hexadecanoyl-[acp] + NAD+ ⇌ trans-Hexadec-2-enoyl-[acp] + NADH  (cytosol)

36. enoyl-[acyl-carrier protein] reductase [NADH], chloroplast, putative / NADH-dependent enoyl-ACP reductase, putative, EC 2.3.1.86
   Tetradecanoyl-[acp] + NAD+ ⇌ trans-Tetradec-2-enoyl-[acp] + NADH  (cytosol)

37. enoyl-[acyl-carrier protein] reductase [NADH], chloroplast, putative / NADH-dependent enoyl-ACP reductase, putative, EC 2.3.1.86
   Dodecanoyl-[acyl-carrier protein] + NAD+ ⇌ trans-Dodec-2-enoyl-[acp] + NADH  (cytosol)

38. enoyl-[acyl-carrier protein] reductase [NADH], chloroplast, putative / NADH-dependent enoyl-ACP reductase, putative, EC 2.3.1.86
   Decanoyl-[acp] + NAD+ ⇌ trans-Dec-2-enoyl-[acp] + NADH  (cytosol)

39. enoyl-[acyl-carrier protein] reductase [NADH], chloroplast, putative / NADH-dependent enoyl-ACP reductase, putative, EC 2.3.1.86
   Octanoyl-[acp] + NAD+ ⇌ trans-Oct-2-enoyl-[acp] + NADH  (cytosol)

40. enoyl-[acyl-carrier protein] reductase [NADH], chloroplast, putative / NADH-dependent enoyl-ACP reductase, putative, EC 2.3.1.86
   Hexanoyl-[acp] + NAD+ ⇌ trans-Hex-2-enoyl-[acp] + NADH  (cytosol)

41. enoyl-[acyl-carrier protein] reductase [NADH], chloroplast, putative / NADH-dependent enoyl-ACP reductase, putative, EC 2.3.1.86
   Butyryl-[acp] + NAD+ ⇌ But-2-enoyl-[acyl-carrier protein] + NADH  (plastid)

42. crotonoyl-[acyl-carrier-protein] hydratase, EC 4.2.1.58
   (3R)-3-Hydroxybutanoyl-[acyl-carrier protein] ⇌ But-2-enoyl-[acyl-carrier protein] + H2O_p  (plastid)

43. fatty-acid synthase, EC 2.3.1.86
   (R)-3-Hydroxyhexanoyl-[acp] ⇌ trans-Hex-2-enoyl-[acp] + H2O_p  (plastid)
   Genes: NF

44. fatty-acid synthase, EC 2.3.1.85, 4.2.1.58, 4.2.1.59
   (3R)-3-Hydroxyoctanoyl-[acyl-carrier protein] ⇌ trans-Oct-2-enoyl-[acp] + H2O_p  (plastid)

45. fatty-acid synthase, EC 2.3.1.85, 4.2.1.58, 4.2.1.60
   (3R)-3-Hydroxydecanoyl-[acyl-carrier protein] ⇌ trans-Dec-2-enoyl-[acp] + H2O_p  (plastid)

46. fatty-acid synthase, EC 2.3.1.85, 4.2.1.58, 4.2.1.60
   (R)-3-Hydroxydodecanoyl-[acp] ⇌ trans-Dodec-2-enoyl-[acp] + H2O_p  (plastid)

47. fatty-acid synthase, EC 2.3.1.85
   (3R)-3-Hydroxytetradecanoyl-[acyl-carrier protein] ⇌ trans-Tetradec-2-enoyl-[acp] + H2O_p  (plastid)

48. fatty-acid synthase, EC 2.3.1.85
   (3R)-3-Hydroxypalmitoyl-[acyl-carrier protein] ⇌ trans-Hexadec-2-enoyl-[acp] + H2O_p  (plastid)

49. Oleoyl-[acyl-carrier-protein] hydrolase, EC 2.3.1.85
   Hexadecanoyl-[acp] + H2O_p ⇌ Acyl-carrier protein + Hexadecanoic acid_p  (plastid)

50. 3-oxoacyl-[acyl-carrier-protein] synthase III, chloroplast / beta-ketoacyl-ACP synthase III / 3-ketoacyl-acyl carrier protein synthase III (KAS III), EC 2.3.1.179, 2.3.1.180, 2.3.1.38, 2.3.1.85, 2.3.1.86
   Acetyl-CoA + Acyl-carrier protein ⇌ CoA + Acetyl-[acyl-carrier protein]  (plastid)
   Genes: KAS III [AT1G62640] or AT2G04540

51. 3-oxoacyl-[acyl-carrier-protein] synthase III, chloroplast / beta-ketoacyl-ACP synthase III / 3-ketoacyl-acyl carrier protein synthase III (KAS III), EC 2.3.1.179, 2.3.1.180, 2.3.1.85, 2.3.1.86
   Acetyl-[acyl-carrier protein] + Malonyl-[acyl-carrier protein] → Acetoacetyl-[acp] + CO2_p + Acyl-carrier protein  (plastid)
   Genes: KAS III [AT1G62640] or AT2G04540

52. 3-oxoacyl-[acyl-carrier protein] reductase, chloroplast / 3-ketoacyl-acyl carrier protein reductase, EC 2.3.1.85, 2.3.1.86
   (3R)-3-Hydroxybutanoyl-[acyl-carrier protein] + NADP+ ⇌ Acetoacetyl-[acp] + NADPH  (plastid)

53. expressed protein, EC 2.3.1.85, 2.3.1.86
   Malonyl-CoA + Acyl-carrier protein ⇌ CoA + Malonyl-[acyl-carrier protein]  (plastid)

54. 3-oxoacyl-[acyl-carrier-protein] synthase III, chloroplast / beta-ketoacyl-ACP synthase III / 3-ketoacyl-acyl carrier protein synthase III (KAS III), EC 2.3.1.179, 2.3.1.180, 2.3.1.85, 2.3.1.86
   Dodecanoyl-[acyl-carrier protein] + Malonyl-[acyl-carrier protein] → 3-Oxotetradecanoyl-[acp] + CO2_p + Acyl-carrier protein  (plastid)
   Genes: KAS III [AT1G62640] or AT2G04540

55. 3-oxoacyl-[acyl-carrier protein] reductase, chloroplast / 3-ketoacyl-acyl carrier protein reductase, EC 2.3.1.85, 2.3.1.86
   (3R)-3-Hydroxytetradecanoyl-[acyl-carrier protein] + NADP+ ⇌ 3-Oxotetradecanoyl-[acp] + NADPH  (plastid)

56. 3-oxoacyl-[acyl-carrier-protein] synthase III, chloroplast / beta-ketoacyl-ACP synthase III / 3-ketoacyl-acyl carrier protein synthase III (KAS III), EC 2.3.1.179, 2.3.1.180, 2.3.1.85, 2.3.1.86
   Butyryl-[acp] + Malonyl-[acyl-carrier protein] → 3-Oxohexanoyl-[acp] + CO2_p + Acyl-carrier protein  (plastid)
   Genes: KAS III [AT1G62640] or AT2G04540

57. 3-oxoacyl-[acyl-carrier protein] reductase, chloroplast / 3-ketoacyl-acyl carrier protein reductase, EC 2.3.1.85, 2.3.1.86
   (R)-3-Hydroxyhexanoyl-[acp] + NADP+ ⇌ 3-Oxohexanoyl-[acp] + NADPH  (plastid)

58. 3-oxoacyl-[acyl-carrier-protein] synthase III, chloroplast / beta-ketoacyl-ACP synthase III / 3-ketoacyl-acyl carrier protein synthase III (KAS III), EC 2.3.1.179, 2.3.1.180, 2.3.1.85, 2.3.1.86
   Hexanoyl-[acp] + Malonyl-[acyl-carrier protein] → 3-Oxooctanoyl-[acp] + CO2_p + Acyl-carrier protein  (plastid)
   Genes: KAS III [AT1G62640] or AT2G04540

59. 3-oxoacyl-[acyl-carrier protein] reductase, chloroplast / 3-ketoacyl-acyl carrier protein reductase, EC 2.3.1.85, 2.3.1.86
   (3R)-3-Hydroxyoctanoyl-[acyl-carrier protein] + NADP+ ⇌ 3-Oxooctanoyl-[acp] + NADPH  (plastid)

60. 3-oxoacyl-[acyl-carrier-protein] synthase III, chloroplast / beta-ketoacyl-ACP synthase III / 3-ketoacyl-acyl carrier protein synthase III (KAS III), EC 2.3.1.179, 2.3.1.180, 2.3.1.85, 2.3.1.86
   Octanoyl-[acp] + Malonyl-[acyl-carrier protein] → 3-Oxodecanoyl-[acp] + CO2_p + Acyl-carrier protein  (plastid)
   Genes: KAS III [AT1G62640] or AT2G04540

61. 3-oxoacyl-[acyl-carrier protein] reductase, chloroplast / 3-ketoacyl-acyl carrier protein reductase, EC 2.3.1.85, 2.3.1.86
   (3R)-3-Hydroxydecanoyl-[acyl-carrier protein] + NADP+ ⇌ 3-Oxodecanoyl-[acp] + NADPH  (plastid)

62. 3-oxoacyl-[acyl-carrier-protein] synthase III, chloroplast / beta-ketoacyl-ACP synthase III / 3-ketoacyl-acyl carrier protein synthase III (KAS III), EC 2.3.1.179, 2.3.1.180, 2.3.1.85, 2.3.1.86
   Decanoyl-[acp] + Malonyl-[acyl-carrier protein] → 3-Oxododecanoyl-[acp] + CO2_p + Acyl-carrier protein  (plastid)
   Genes: KAS III [AT1G62640] or AT2G04540

63. 3-oxoacyl-[acyl-carrier protein] reductase, chloroplast / 3-ketoacyl-acyl carrier protein reductase, EC 2.3.1.85, 2.3.1.86
   (R)-3-Hydroxydodecanoyl-[acp] + NADP+ ⇌ 3-Oxododecanoyl-[acp] + NADPH  (plastid)

64. 3-oxoacyl-[acyl-carrier-protein] synthase III, chloroplast / beta-ketoacyl-ACP synthase III / 3-ketoacyl-acyl carrier protein synthase III (KAS III), EC 2.3.1.179, 2.3.1.180, 2.3.1.85, 2.3.1.86
   Tetradecanoyl-[acp] + Malonyl-[acyl-carrier protein] → 3-Oxohexadecanoyl-[acp] + CO2_p + Acyl-carrier protein  (plastid)
   Genes: KAS III [AT1G62640] or AT2G04540

65. 3-oxoacyl-[acyl-carrier protein] reductase, chloroplast / 3-ketoacyl-acyl carrier protein reductase, EC 2.3.1.85, 2.3.1.86
   (3R)-3-Hydroxypalmitoyl-[acyl-carrier protein] + NADP+ ⇌ 3-Oxohexadecanoyl-[acp] + NADPH  (plastid)

66. enoyl-[acyl-carrier protein] reductase [NADH], chloroplast, putative / NADH-dependent enoyl-ACP reductase, putative, EC 2.3.1.86
   Hexadecanoyl-[acp] + NAD+ ⇌ trans-Hexadec-2-enoyl-[acp] + NADH  (plastid)

67. enoyl-[acyl-carrier protein] reductase [NADH], chloroplast, putative / NADH-dependent enoyl-ACP reductase, putative, EC 2.3.1.86
   Tetradecanoyl-[acp] + NAD+ ⇌ trans-Tetradec-2-enoyl-[acp] + NADH  (plastid)

68. enoyl-[acyl-carrier protein] reductase [NADH], chloroplast, putative / NADH-dependent enoyl-ACP reductase, putative, EC 2.3.1.86
   Dodecanoyl-[acyl-carrier protein] + NAD+ ⇌ trans-Dodec-2-enoyl-[acp] + NADH  (plastid)

69. enoyl-[acyl-carrier protein] reductase [NADH], chloroplast, putative / NADH-dependent enoyl-ACP reductase, putative, EC 2.3.1.86
   Decanoyl-[acp] + NAD+ ⇌ trans-Dec-2-enoyl-[acp] + NADH  (plastid)

70. enoyl-[acyl-carrier protein] reductase [NADH], chloroplast, putative / NADH-dependent enoyl-ACP reductase, putative, EC 2.3.1.86
   Octanoyl-[acp] + NAD+ ⇌ trans-Oct-2-enoyl-[acp] + NADH  (plastid)

71. enoyl-[acyl-carrier protein] reductase [NADH], chloroplast, putative / NADH-dependent enoyl-ACP reductase, putative, EC 2.3.1.86
   Hexanoyl-[acp] + NAD+ ⇌ trans-Hex-2-enoyl-[acp] + NADH  (plastid)

72. acyl-(acyl-carrier-protein) desaturase, putative / stearoyl-ACP desaturase, putative, EC 1.14.19.2
   Hexadecanoyl-[acp] + Reduced acceptor + Oxygen_c → Hexadecenoyl-[acyl-carrier protein] + Acceptor + 2 H2O_c  (cytosol)
   Genes: FTM1 [AT1G43800] or AT3G02610 or AT3G02620 or AT3G02630 or AT5G16230 or AT5G16240